AGORA2 Staphylococcus aureus M0108: Pyrimidine synthesis
Organism: Staphylococcus aureus M0108
23 reactions and 14 genes.

1. Carbamoyl-Phosphate Synthase (Glutamine-Hydrolysing) (CBPS), EC 6.3.5.5
   2 ATP + L-glutamine + H2O + Bicarbonate → 2 ADP + Carbamoyl phosphate + L-glutamate + 2 H+ + phosphate  (cytosol)
   Genes: 1158510.3.1145_4.peg or 1158510.3.1146_1.peg

2. aspartate carbamoyltransferase (ASPCT), EC 2.1.3.2
   L-aspartate + Carbamoyl phosphate → N-Carbamoyl-L-aspartate + H+ + phosphate  (cytosol)
   Genes: 1158510.3.1143_5.peg

3. Dihydroorotase (DHORTS), EC 3.5.2.3
   (S)-dihydroorotate + H2O ⇌ N-Carbamoyl-L-aspartate + H+  (cytosol)
   Genes: 1158510.3.1144_6.peg

4. CTP Synthase (Glutamine) (CTPS2), EC 6.3.4.2
   ATP + L-glutamine + H2O + UTP → ADP + CTP + L-glutamate + 2 H+ + phosphate  (cytosol)
   Genes: 1158510.3.2061_19.peg

5. dihydoorotic acid dehydrogenase (quinone8) (DHORD2), EC 1.3.5.2
   (S)-dihydroorotate + Ubiquinone-8 → Orotate + Ubiquinol-8  (cytosol)
   Genes: 1158510.3.2517_12.peg

6. Orotidine-5-phosphate pyrophosphate phosphoribosyltransferase (OROTPT), EC 2.4.2.10
   Orotate + 5-Phospho-alpha-D-ribose 1-diphosphate → Orotidine 5-phosphate + Diphosphate  (cytosol)
   Genes: 1158510.3.1148_13.peg

7. Orotidine-5-Phosphate Decarboxylase (OMPDC), EC 4.1.1.23
   H+ + Orotidine 5-phosphate → CO2 + UMP  (cytosol)
   Genes: 1158510.3.1147_14.peg

8. dihydroorotic acid (menaquinone-8) (DHORD5), EC 1.3.5.2
   (S)-dihydroorotate + Menaquinone 8 → Menaquinol 8 + Orotate  (cytosol)
   Genes: 1158510.3.2517_12.peg

9. Uridine Kinase (ATP:Uridine) (URIK1), EC 2.7.1.213, 2.7.1.48
   ATP + Uridine → ADP + H+ + UMP  (cytosol)
   Genes: UG3_RS11770

10. cytidine kinase (dCTP:Cytidine) (URIK10), EC 2.7.1.48
   Cytidine + dCTP → CMP + dCDP + H+  (cytosol)
   Genes: UG3_RS11770

11. cytidine kinase (dUTP:Cytidine) (URIK11), EC 2.7.1.48
   Cytidine + dUTP → CMP + dUDP + H+  (cytosol)
   Genes: UG3_RS11770

12. cytidine kinase (dATP:Cytidine) (URIK12), EC 2.7.1.48
   Cytidine + dATP → CMP + dADP + H+  (cytosol)
   Genes: UG3_RS11770

13. cytidine kinase (dGTP:Cytidine) (URIK13), EC 2.7.1.48
   Cytidine + dGTP → CMP + dGDP + H+  (cytosol)
   Genes: UG3_RS11770

14. cytidine kinase (dTTP:Cytidine) (URIK14), EC 2.7.1.48
   Cytidine + dTTP → CMP + dTDP + H+  (cytosol)
   Genes: UG3_RS11770

15. uridine kinase (GTP:Uridine) (URIK2), EC 2.7.1.48
   GTP + Uridine → GDP + H+ + UMP  (cytosol)
   Genes: UG3_RS11770

16. uridine kinase (ITP:Uridine) (URIK3), EC 2.7.1.48
   ITP(3-) + Uridine → H+ + IDP(3-) + UMP  (cytosol)
   Genes: UG3_RS11770

17. uridine kinase (UTP:Uridine) (URIK4), EC 2.7.1.48
   Uridine + UTP → H+ + UDP + UMP  (cytosol)
   Genes: UG3_RS11770

18. uridine kinase (dCTP:Uridine) (URIK5), EC 2.7.1.48
   dCTP + Uridine → dCDP + H+ + UMP  (cytosol)
   Genes: UG3_RS11770

19. uridine kinase (dUTP:Uridine) (URIK6), EC 2.7.1.48
   dUTP + Uridine → dUDP + H+ + UMP  (cytosol)
   Genes: UG3_RS11770

20. uridine kinase (dATP:Uridine) (URIK7), EC 2.7.1.48
   dATP + Uridine → dADP + H+ + UMP  (cytosol)
   Genes: UG3_RS11770

21. uridine kinase (dGTP:Uridine) (URIK8), EC 2.7.1.48
   dGTP + Uridine → dGDP + H+ + UMP  (cytosol)
   Genes: UG3_RS11770

22. uridine kinase (dTTP:Uridine) (URIK9), EC 2.7.1.48
   dTTP + Uridine → dTDP + H+ + UMP  (cytosol)
   Genes: UG3_RS11770

23. yUMP synthetase (YUMPS), EC 4.2.1.70
   alpha-D-Ribose 5-phosphate + uracil ⇌ H2O + Pseudouridine 5-phosphate  (cytosol)
   Genes: (UG3_RS14840 and UG3_RS10120) or (unknown gene and UG3_RS09750 and UG3_RS12455 and unknown genes and UG3_RS11195)

Genes: 1158510.3.1143_5.peg, 1158510.3.1145_4.peg, 1158510.3.1146_1.peg, 1158510.3.2061_19.peg, 1158510.3.2517_12.peg, 1158510.3.1144_6.peg, 1158510.3.1147_14.peg, 1158510.3.1148_13.peg, UG3_RS11770, UG3_RS14840, UG3_RS10120, UG3_RS09750, UG3_RS12455, UG3_RS11195